One subsystem of C_beijerinckii_791 (DriesClose/Validation-PaRMMoSaHN), a genome-scale metabolic model of an organism or community that the file does not name: 20 reactions and 8 genes.

reaction | equation | compartment | EC | gene rule | PMID
ATP:NAD+ 2'-phosphotransferase | ATP + NAD -> H+ + ADP + NADP | cytosol | 2.7.1.23 | HFBJIN_08805 | -
ATP:NADH 2'-phosphotransferase | ATP + NADH -> H+ + ADP + NADPH | cytosol | 2.7.1.86, 2.7.1.96 | HFBJIN_08805 | -
quinone reductase | H+ + NADH + Menaquinone 7 -> NAD + mql7 | cytosol | 7.1.1.2, 1.6.5.3 | HFBJIN_11105 | -
NADH:ubiquinone oxidoreductase | H+ + NADH + Q -> NAD + QH2 | cytosol | 7.1.1.2, 1.6.5.3 | (HFBJIN_12790 and HFBJIN_15510 and HFBJIN_15515 and HFBJIN_15520 and HFBJIN_15540 and HFBJIN_20885) or HFBJIN_11105 | -
NADH dehydrogenase (ubiquinone-8 & 3 protons) (periplasm) | 5 H+ [cytosol] + NADH [cytosol] + Ubiquinone-8 [cytosol] <-> NAD [cytosol] + 4 H+ [extracellular space] + Ubiquinol-8 [cytosol] | several | 7.1.1.2, 1.6.5.3 | HFBJIN_11105 | -
dihydronicotinamide adenine dinucleotide-coenzyme Q reductase | H+ + NADH + Ubiquinone-8 -> NAD + Ubiquinol-8 | cytosol | 7.1.1.2, 1.6.5.3 | HFBJIN_11105 | -
Complex I dehydrogenase | H+ + NADH + Ubiquinone-6 -> NAD + Ubiquinol-6 | cytosol | 7.1.1.2, 1.6.5.3 | HFBJIN_11105 | -
NAD kinase (GTP) | NAD + GTP -> H+ + NADP + GDP | cytosol | 2.7.1.23 | HFBJIN_08805 | -
NAD kinase (dATP) | NAD + dATP -> H+ + NADP + dADP | cytosol | 2.7.1.23 | HFBJIN_08805 | -
NAD kinase (dGTP) | NAD + dGTP -> H+ + NADP + dGDP | cytosol | 2.7.1.23 | HFBJIN_08805 | -
NAD kinase (dCTP) | NAD + dCTP -> H+ + NADP + dCDP | cytosol | 2.7.1.23 | HFBJIN_08805 | -
NAD kinase (dTTP) | NAD + TTP -> H+ + NADP + dTDP | cytosol | 2.7.1.23 | HFBJIN_08805 | -
NADH dehydrogenase (menaquinone-7 & 4 protons) | 5 H+ [cytosol] + NADH [cytosol] + Menaquinone 7 [cytosol] -> NAD [cytosol] + 4 H+ [extracellular space] + mql7 [cytosol] | several | 7.1.1.2, 1.6.5.3 | HFBJIN_11105 | -
NADH dehydrogenase (methylmenaquinone-7 & 4 protons) | 5 H+ [cytosol] + NADH [cytosol] + methylmenaquinone 7 [cytosol] <-> NAD [cytosol] + 4 H+ [extracellular space] + methymenaquinol 7 [cytosol] | several | 7.1.1.2, 1.6.5.3 | HFBJIN_11105 | -
NADH dehydrogenase (menaquinone-8 & 0 protons) | H+ + NADH + Menaquinone 8 -> NAD + Menaquinol 8 | cytosol | 7.1.1.2, 1.6.5.3 | HFBJIN_11105 | -
NADH dehydrogenase (menaquinone-8 & 3 protons) (periplasm) | NAD [cytosol] + 3 H+ [extracellular space] + Menaquinol 8 [cytosol] -> 4 H+ [cytosol] + NADH [cytosol] + Menaquinone 8 [cytosol] | several | 7.1.1.2, 1.6.5.3 | HFBJIN_11105 | -
NADH dehydrogenase (menaquinone-8 & 2 protons) | 3 H+ [cytosol] + NADH [cytosol] + Menaquinone 8 [cytosol] -> NAD [cytosol] + 2 H+ [extracellular space] + Menaquinol 8 [cytosol] | several | 7.1.1.2, 1.6.5.3 | HFBJIN_11105 | -
NADH dehydrogenase (demethylmenaquinone-8 & 3 protons) (periplasm) | NAD [cytosol] + 3 H+ [extracellular space] + 2-Demethylmenaquinol 8 [cytosol] -> 4 H+ [cytosol] + NADH [cytosol] + 2-Demethylmenaquinone 8 [cytosol] | several | 7.1.1.2, 1.6.5.3 | HFBJIN_11105 | -
quinone reductase | H+ + NADH + 2-Demethylmenaquinone 8 -> NAD + 2-Demethylmenaquinol 8 | cytosol | 7.1.1.2, 1.6.5.3 | HFBJIN_11105 | -
NADH dehydrogenase (demethylmenaquinone-8 & 2.8 protons) | 3.8 H+ [cytosol] + NADH [cytosol] + 2-Demethylmenaquinone 8 [cytosol] -> NAD [cytosol] + 2.8 H+ [extracellular space] + 2-Demethylmenaquinol 8 [cytosol] | several | 7.1.1.2, 1.6.5.3 | HFBJIN_11105 | -

Subsystem: NAD(P)/NADPH interconversion